# Peptidoglycan biosynthesis - Bacillus sp. SB49
KEGG pathway basb00550
Organism: Bacillus sp. SB49 (Prokaryotes > Bacteria > Bacilli > Bacillus)
Projected from a reference pathway through KEGG orthologs, so not all of it need apply to this organism.
Class: Metabolism > Glycan biosynthesis and metabolism

Peptidoglycan is a macromolecule made of long aminosugar strands cross-linked by short peptides. It forms the cell wall in bacteria surrounding the cytoplasmic membrane. The glycan strands are typically comprised of repeating N-acetylglucosamine (GlcNAc) and N-acetylmuramic acid (MurNAc) disaccharides. Each MurNAc is linked to a peptide of three to five amino acid residues. Disaccharide subunits are first assembled on the cytoplasmic side of the bacterial membrane on a polyisoprenoid anchor (lipid I and II). Polymerization of disaccharide subunits by transglycosylases and cross-linking of glycan strands by transpeptidases occur on the other side of the membrane. Bacterial cell wall biosynthesis inhibitors form a major class of antibiotics.

## Reactions
  UDP-N-acetyl-alpha-D-glucosamine => UDP-N-acetyl-3-(1-carboxyvinyl)-D-glucosamine. Phosphoenolpyruvate + UDP-N-acetyl-alpha-D-glucosamine <=> UDP-N-acetyl-3-(1-carboxyvinyl)-D-glucosamine + Orthophosphate (R00660, EC 2.5.1.7). Catalysed by UDP-N-acetylglucosamine 1-carboxyvinyltransferase: murA (M662_17240), M662_17395.
  UDP-N-acetyl-3-(1-carboxyvinyl)-D-glucosamine => UDP-N-acetylmuramate. UDP-N-acetylmuramate + NAD+ <=> UDP-N-acetyl-3-(1-carboxyvinyl)-D-glucosamine + NADH + H+ (R03191, EC 1.3.1.98). Catalysed by UDP-N-acetylmuramate dehydrogenase: murB (M662_14130).
  UDP-N-acetylmuramate => UDP-N-acetylmuramoyl-L-alanine. ATP + UDP-N-acetylmuramate + L-Alanine <=> ADP + Orthophosphate + UDP-N-acetylmuramoyl-L-alanine (R03193, EC 6.3.2.8). Catalysed by UDP-N-acetylmuramate--alanine ligase: M662_13430.
  UDP-N-acetylmuramoyl-L-alanine => UDP-N-acetylmuramoyl-L-alanyl-D-glutamate. ATP + UDP-N-acetylmuramoyl-L-alanine + D-Glutamate <=> ADP + Orthophosphate + UDP-N-acetylmuramoyl-L-alanyl-D-glutamate (R02783, EC 6.3.2.9). Catalysed by UDP-N-acetylmuramoylalanine--D-glutamate ligase: M662_08690.
  UDP-N-acetylmuramoyl-L-alanyl-gamma-D-glutamyl-L-lysine + D-Alanyl-D-alanine => UDPMurNAc(oyl-L-Ala-D-gamma-Glu-L-Lys-D-Ala-D-Ala). ATP + UDP-N-acetylmuramoyl-L-alanyl-gamma-D-glutamyl-L-lysine + D-Alanyl-D-alanine <=> ADP + Orthophosphate + UDPMurNAc(oyl-L-Ala-D-gamma-Glu-L-Lys-D-Ala-D-Ala) (R04573, EC 6.3.2.10). Catalysed by UDP-N-acetylmuramoyl-tripeptide--D-alanyl-D-alanine ligase: M662_08680.
  UDPMurNAc(oyl-L-Ala-D-gamma-Glu-L-Lys-D-Ala-D-Ala) + di-trans,poly-cis-Undecaprenyl phosphate => MurAc(oyl-L-Ala-D-gamma-Glu-L-Lys-D-Ala-D-Ala)-diphospho-undecaprenol. UDPMurNAc(oyl-L-Ala-D-gamma-Glu-L-Lys-D-Ala-D-Ala) + di-trans,poly-cis-Undecaprenyl phosphate <=> UMP + MurAc(oyl-L-Ala-D-gamma-Glu-L-Lys-D-Ala-D-Ala)-diphospho-undecaprenol (R05629, EC 2.7.8.13). Catalysed by phospho-N-acetylmuramoyl-pentapeptide-transferase: M662_08685.
  MurAc(oyl-L-Ala-D-gamma-Glu-L-Lys-D-Ala-D-Ala)-diphospho-undecaprenol => Undecaprenyl-diphospho-N-acetylmuramoyl-(N-acetylglucosamine)-L-alanyl-gamma-D-glutamyl-L-lysyl-D-alanyl-D-alanine. MurAc(oyl-L-Ala-D-gamma-Glu-L-Lys-D-Ala-D-Ala)-diphospho-undecaprenol + UDP-N-acetyl-alpha-D-glucosamine <=> Undecaprenyl-diphospho-N-acetylmuramoyl-(N-acetylglucosamine)-L-alanyl-gamma-D-glutamyl-L-lysyl-D-alanyl-D-alanine + UDP (R05662, EC 2.4.1.227). Catalysed by UDP-N-acetylglucosamine--N-acetylmuramyl-(pentapeptide) pyrophosphoryl-undecaprenol N-acetylglucosamine transferase: M662_05140.
  UDP-N-acetylmuramoyl-L-alanyl-D-glutamate => UDP-N-acetylmuramoyl-L-alanyl-gamma-D-glutamyl-meso-2,6-diaminopimelate. ATP + UDP-N-acetylmuramoyl-L-alanyl-D-glutamate + meso-2,6-Diaminoheptanedioate <=> ADP + Orthophosphate + UDP-N-acetylmuramoyl-L-alanyl-gamma-D-glutamyl-meso-2,6-diaminopimelate (R02788, EC 6.3.2.13). Catalysed by UDP-N-acetylmuramoyl-L-alanyl-D-glutamate--2,6-diaminopimelate ligase: M662_01360, M662_08130, M662_08675, M662_10765, murE (M662_18545).
  UDP-N-acetylmuramoyl-L-alanyl-gamma-D-glutamyl-meso-2,6-diaminopimelate + D-Alanyl-D-alanine => UDP-N-acetylmuramoyl-L-alanyl-D-glutamyl-6-carboxy-L-lysyl-D-alanyl-D-alanine. ATP + UDP-N-acetylmuramoyl-L-alanyl-gamma-D-glutamyl-meso-2,6-diaminopimelate + D-Alanyl-D-alanine <=> ADP + Orthophosphate + UDP-N-acetylmuramoyl-L-alanyl-D-glutamyl-6-carboxy-L-lysyl-D-alanyl-D-alanine (R04617, EC 6.3.2.10). Catalysed by UDP-N-acetylmuramoyl-tripeptide--D-alanyl-D-alanine ligase: M662_08680.
  UDP-N-acetylmuramoyl-L-alanyl-D-glutamyl-6-carboxy-L-lysyl-D-alanyl-D-alanine + di-trans,poly-cis-Undecaprenyl phosphate => Undecaprenyl-diphospho-N-acetylmuramoyl-L-alanyl-D-glutamyl-meso-2,6-diaminopimeloyl-D-alanyl-D-alanine. UDP-N-acetylmuramoyl-L-alanyl-D-glutamyl-6-carboxy-L-lysyl-D-alanyl-D-alanine + di-trans,poly-cis-Undecaprenyl phosphate <=> UMP + Undecaprenyl-diphospho-N-acetylmuramoyl-L-alanyl-D-glutamyl-meso-2,6-diaminopimeloyl-D-alanyl-D-alanine (R05630, EC 2.7.8.13). Catalysed by phospho-N-acetylmuramoyl-pentapeptide-transferase: M662_08685.
  Undecaprenyl-diphospho-N-acetylmuramoyl-L-alanyl-D-glutamyl-meso-2,6-diaminopimeloyl-D-alanyl-D-alanine => Undecaprenyl-diphospho-N-acetylmuramoyl-(N-acetylglucosamine)-L-alanyl-D-glutamyl-meso-2,6-diaminopimeloyl-D-alanyl-D-alanine. Undecaprenyl-diphospho-N-acetylmuramoyl-L-alanyl-D-glutamyl-meso-2,6-diaminopimeloyl-D-alanyl-D-alanine + UDP-N-acetyl-alpha-D-glucosamine <=> Undecaprenyl-diphospho-N-acetylmuramoyl-(N-acetylglucosamine)-L-alanyl-D-glutamyl-meso-2,6-diaminopimeloyl-D-alanyl-D-alanine + UDP (R05032, EC 2.4.1.227). Catalysed by UDP-N-acetylglucosamine--N-acetylmuramyl-(pentapeptide) pyrophosphoryl-undecaprenol N-acetylglucosamine transferase: M662_05140.
  UDP-N-acetyl-3-(1-carboxyvinyl)-D-glucosamine => UDP-N-acetylmuramate. UDP-N-acetylmuramate + NADP+ <=> UDP-N-acetyl-3-(1-carboxyvinyl)-D-glucosamine + NADPH + H+ (R03192, EC 1.3.1.98). Catalysed by UDP-N-acetylmuramate dehydrogenase: murB.
  D-Alanine <=> D-Alanyl-D-alanine. ATP + 2 D-Alanine <=> ADP + Orthophosphate + D-Alanyl-D-alanine (R01150, EC 6.3.2.4). Catalysed by D-alanine-D-alanine ligase: M662_10460.
  di-trans,poly-cis-Undecaprenol => di-trans,poly-cis-Undecaprenyl phosphate. ATP + di-trans,poly-cis-Undecaprenol <=> ADP + di-trans,poly-cis-Undecaprenyl phosphate (R05626, EC 2.7.1.66). Catalysed by undecaprenol kinase: M662_12090.
  trans,trans-Farnesyl diphosphate => di-trans,poly-cis-Undecaprenyl diphosphate. trans,trans-Farnesyl diphosphate + 8 Isopentenyl diphosphate <=> di-trans,poly-cis-Undecaprenyl diphosphate + 8 Diphosphate (R06447, EC 2.5.1.31). Catalysed by undecaprenyl diphosphate synthase: M662_09350.
  di-trans,poly-cis-Undecaprenyl diphosphate => di-trans,poly-cis-Undecaprenyl phosphate. di-trans,poly-cis-Undecaprenyl diphosphate + H2O <=> di-trans,poly-cis-Undecaprenyl phosphate + Orthophosphate (R05627, EC 3.6.1.27). Catalysed by undecaprenyl-diphosphatase: M662_05815, M662_06510.

## Other genes on the map
  M662_10155: PBP1A family penicillin-binding protein [K05366; EC 2.4.99.28, 3.4.16.4]
  M662_05565: PBP1A family penicillin-binding protein [K12555; EC 2.4.99.28, 3.4.16.4]
  M662_17505: PBP1A family penicillin-binding protein [K21464; EC 2.4.99.28, 3.4.16.4]
  ftsW (M662_02670): (GenBank) putative lipid II flippase FtsW [K03588; EC 2.4.99.28]
  spoVE (M662_08695): (GenBank) stage V sporulation protein E [K03588; EC 2.4.99.28]
  M662_10950: FtsW/RodA/SpoVE family cell cycle protein [K03588; EC 2.4.99.28]
  M662_01265: rod shape-determining protein RodA [K05837; EC 2.4.99.28]
  M662_02680: FtsW/RodA/SpoVE family cell cycle protein [K05837; EC 2.4.99.28]
  M662_08665: penicillin-binding protein [K08724]
  M662_08670: stage V sporulation protein [K08384]
  (sporulation-specific: penicillin-binding protein)
  M662_11935: penicillin-binding protein 2 [K21465]
  M662_00250: D-alanyl-D-alanine carboxypeptidase [K07258; EC 3.4.16.4]
  M662_02890: D-alanyl-D-alanine carboxypeptidase [K07258; EC 3.4.16.4]
  M662_10585: D-alanyl-D-alanine carboxypeptidase [K07258; EC 3.4.16.4]
  M662_10670: D-alanyl-D-alanine carboxypeptidase [K07258; EC 3.4.16.4]
  dacB (M662_07065): (GenBank) D-alanyl-D-alanine carboxypeptidase/D-alanyl-D-alanine-endopeptidase [K07259; EC 3.4.16.4, 3.4.21.-]
  M662_05395: M15 family metallopeptidase [K07260; EC 3.4.17.14]
  M662_13375: penicillin-binding protein [K03693]
